One subsystem of AGORA 1.03 Methyloversatilis universalis Fam50001, a genome-scale metabolic model of Methyloversatilis universalis Fam50001: 179 reactions and 29 genes (part 1 of 2).

1. S-adenosylhomocysteine nucleosidase, EC 3.2.2.9
   S-Adenosyl-L-homocysteine + H2O → Adenine + S-Ribosyl-L-homocysteine  (cytosol)

2. 14-methyl-hexa-decanoyl-ACP[acyl-carrier-protein] transferase
   14-methyl-hexa-decanoyl-ACP + CoA ⇌ acyl carrier protein + fa12coa,Anteiso-C17:0 CoA Anteisoheptadecanoyl-CoA  (cytosol)
   Genes: g.216519.CDS.815 or g.216519.CDS.1476 or g.216519.CDS.689 or g.216519.CDS.245

3. 2-methylbutanoyl-CoA[acyl-carrier-protein] transferase
   2-methylbutanoyl-CoA(4-) + acyl carrier protein ⇌ 2-methylbutanoyl-ACP,2-methylbutyryl-ACP + CoA  (cytosol)
   Genes: g.216519.CDS.689 or g.216519.CDS.245 or g.216519.CDS.1476 or g.216519.CDS.815

4. 12-methyl-tetra-decanoyl-ACP[acyl-carrier-protein] transferase
   12-methyl-tetra-decanoyl-ACP + CoA ⇌ acyl carrier protein + fa4coa,Anteiso-C15:0 CoA Anteisopentadecanoyl-CoA  (cytosol)
   Genes: g.216519.CDS.815 or g.216519.CDS.245 or g.216519.CDS.689 or g.216519.CDS.1476

5. 2-methylpropionyl-CoA[acyl-carrier-protein] transferase
   acyl carrier protein + isobutyryl-CoA(4-) ⇌ 2-methylpropionyl-ACP,isobutyryl-ACP + CoA  (cytosol)
   Genes: g.216519.CDS.815 or g.216519.CDS.689 or g.216519.CDS.245 or g.216519.CDS.1476

6. 14-methyl-pentadecanoyl-ACP[acyl-carrier-protein] transferase
   14-methyl-pentadecanoyl-ACP + CoA ⇌ acyl carrier protein + fa6coa,Iso-C16:0 CoA Isohexadecanoyl-CoA  (cytosol)
   Genes: g.216519.CDS.689 or g.216519.CDS.245 or g.216519.CDS.1476 or g.216519.CDS.815

7. 15-methyl-hexa-decanoyl-ACP[acyl-carrier-protein] transferase
   15-methyl-hexa-decanoyl-ACP + CoA ⇌ acyl carrier protein + fa11coa, Iso-C17:0 CoA Isoheptadecanoyl-CoA  (cytosol)
   Genes: g.216519.CDS.1476 or g.216519.CDS.689 or g.216519.CDS.245 or g.216519.CDS.815

8. 13-methyl-tetra-decanoyl-ACP[acyl-carrier-protein] transferase
   13-methyl-tetra-decanoyl-ACP + CoA ⇌ acyl carrier protein + fa3coa,Iso-C15:0 CoA Isopentadecanoyl-CoA  (cytosol)
   Genes: g.216519.CDS.1476 or g.216519.CDS.245 or g.216519.CDS.689 or g.216519.CDS.815

9. 12-methyl-tridecanoyl-ACP[acyl-carrier-protein] transferase
   12-methyl-tridecanoyl-ACP + CoA ⇌ acyl carrier protein + fa1coa,Iso-C14:0 CoA Isotetradecanoyl-CoA  (cytosol)
   Genes: g.216519.CDS.815 or g.216519.CDS.689 or g.216519.CDS.245 or g.216519.CDS.1476

10. 3-methylbutanoyl-CoA[acyl-carrier-protein] transferase
   acyl carrier protein + Isovaleryl-CoA ⇌ 3-methylbutanoyl-ACP,isovaleryl-ACP + CoA  (cytosol)
   Genes: g.216519.CDS.689 or g.216519.CDS.245 or g.216519.CDS.1476 or g.216519.CDS.815

11. hexadecanoyl-ACP[acyl-carrier-protein] transferase
   CoA + Palmitoyl-ACP (n-C16:0ACP) ⇌ acyl carrier protein + Palmitoyl-CoA (n-C16:0CoA)  (cytosol)
   Genes: g.216519.CDS.815 or g.216519.CDS.1476 or g.216519.CDS.689 or g.216519.CDS.245

12. stearyl-ACP[acyl-carrier-protein] transferase
   CoA + Octadecanoyl-ACP (n-C18:0ACP) ⇌ acyl carrier protein + Stearoyl-CoA (n-C18:0CoA)  (cytosol)
   Genes: g.216519.CDS.815 or g.216519.CDS.245 or g.216519.CDS.689 or g.216519.CDS.1476

13. tetradecanoyl-ACP[acyl-carrier-protein] transferase
   CoA + Myristoyl-ACP (n-C14:0ACP) ⇌ acyl carrier protein + Tetradecanoyl-CoA (n-C14:0CoA)  (cytosol)
   Genes: g.216519.CDS.815 or g.216519.CDS.245 or g.216519.CDS.689 or g.216519.CDS.1476

14. myristoyl-1-acylglycerol-3-phosphate O-acyltransferase
   1-tetradecanoyl-sn-glycerol 3-phosphate + Tetradecanoyl-CoA (n-C14:0CoA) → CoA + 1,2-ditetradecanoyl-sn-glycerol 3-phosphate  (cytosol)
   Genes: g.216519.CDS.3533 or g.216519.CDS.3668 or g.216519.CDS.2593

15. CDP-diacylglycerol synthetase (n-C14:0), EC 2.7.7.41
   CTP + H+ + 1,2-ditetradecanoyl-sn-glycerol 3-phosphate → CDP-1,2-ditetradecanoylglycerol + Diphosphate  (cytosol)
   Genes: g.216519.CDS.980 or g.216519.CDS.3789

16. Phosphatidylglycerol synthase (n-C14:0)
   CDP-1,2-ditetradecanoylglycerol + Glycerol 3-phosphate → CMP + H+ + Phosphatidylglycerophosphate (ditetradecanoyl, n-C14:0)  (cytosol)
   Genes: g.216519.CDS.1055 or g.216519.CDS.3213

17. phosphatidylglycerol phosphate phosphatase (n-C14:0)
   H2O + Phosphatidylglycerophosphate (ditetradecanoyl, n-C14:0) → Phosphatidylglycerol (ditetradecanoyl, n-C14:0) + phosphate  (cytosol)
   Genes: g.216519.CDS.2559

18. myristoyl-cardiolipin synthase
   2 Phosphatidylglycerol (ditetradecanoyl, n-C14:0) ⇌ cardiolipin (tetratetradecanoyl, n-C14:0) + Glycerol  (cytosol)
   Genes: g.216519.CDS.2592 or g.216519.CDS.2651

19. palmitoyl-cardiolipin synthase
   2 Phosphatidylglycerol (dihexadecanoyl, n-C16:0) ⇌ cardiolipin (tetrahexadecanoyl, n-C16:0) + Glycerol  (cytosol)
   Genes: g.216519.CDS.2651 or g.216519.CDS.2592

20. stearoyl-cardiolipin synthase
   2 Phosphatidylglycerol (dioctadecanoyl, n-C18:0) ⇌ cardiolipin (tetraoctadecanoyl, n-C18:0) + Glycerol  (cytosol)
   Genes: g.216519.CDS.2651 or g.216519.CDS.2592

21. anteisopentadecanoyl-cardiolipin synthase
   2 Phosphatidylglycerol (12-methyl-tetradecanoyl, anteiso-C15) ⇌ cardiolipin (12-methyl-tetradecanoyl, anteiso-C15) + Glycerol  (cytosol)
   Genes: g.216519.CDS.2651 or g.216519.CDS.2592

22. anteisoheptadecanoyl-cardiolipin synthase
   2 Phosphatidylglycerol (14-methyl-hexadecanoyl, anteiso-C17) ⇌ cardiolipin (14-methyl-hexadecanoyl, anteiso-C17) + Glycerol  (cytosol)
   Genes: g.216519.CDS.2651 or g.216519.CDS.2592

23. isotetradecanoyl-cardiolipin synthase
   2 Phosphatidylglycerol (12-methyltridecanoyl, iso-C14) ⇌ cardiolipin (12-methyl-tridecanoyl, iso-C14) + Glycerol  (cytosol)
   Genes: g.216519.CDS.2651 or g.216519.CDS.2592

24. isopentadecanoyl-cardiolipin synthase
   2 Phosphatidylglycerol (13-methyltetradecanoyl, iso-C15) ⇌ cardiolipin (13-methyl-tetradecanoyl, iso-C15) + Glycerol  (cytosol)
   Genes: g.216519.CDS.2651 or g.216519.CDS.2592

25. isohexadecanoyl-cardiolipin synthase
   2 Phosphatidylglycerol (14-methylpentadecanoyl, iso-C16) ⇌ cardiolipin (14-methyl-pentadecanoyl, iso-C16) + Glycerol  (cytosol)
   Genes: g.216519.CDS.2651 or g.216519.CDS.2592

26. isoheptadecanoyl-cardiolipin synthase
   2 Phosphatidylglycerol (15-methyl-hexadecanoyl, iso-C17) ⇌ cardiolipin (15-methyl-hexadecanoyl, iso-C17) + Glycerol  (cytosol)
   Genes: g.216519.CDS.2592 or g.216519.CDS.2651

27. Glycerol Kinase, EC 2.7.1.30
   ATP + Glycerol → ADP + Glycerol 3-phosphate + H+  (cytosol)
   Genes: g.216519.CDS.177

28. glycerol-3-phosphate acyltransferase (C12:0), EC 2.3.1.15
   Dodecanoyl-ACP (n-C12:0ACP) + Glycerol 3-phosphate → 1-acyl-sn-glycerol 3-phosphate(2-) + acyl carrier protein  (cytosol)
   Genes: g.216519.CDS.3037 and g.216519.CDS.1302

29. 1-tetradecanoyl-sn-glycerol 3-phosphate O-acyltransferase (n-C12:0), EC 2.3.1.51
   1-acyl-sn-glycerol 3-phosphate(2-) + Dodecanoyl-ACP (n-C12:0ACP) → acyl carrier protein + 1,2-didodecanoyl-sn-glycerol 3-phosphate  (cytosol)
   Genes: g.216519.CDS.3668 or g.216519.CDS.3533 or g.216519.CDS.2593

30. CDP-diacylglycerol synthetase (n-C12:0), EC 2.7.7.41
   CTP + H+ + 1,2-didodecanoyl-sn-glycerol 3-phosphate → CDP-1,2-didodecanoylglycerol + Diphosphate  (cytosol)
   Genes: g.216519.CDS.3789 or g.216519.CDS.980

31. Phosphatidylglycerol synthase (n-C12:0), EC 2.7.8.5
   CDP-1,2-didodecanoylglycerol + Glycerol 3-phosphate → CMP + H+ + Phosphatidylglycerophosphate (didodecanoyl, n-C12:0)  (cytosol)
   Genes: g.216519.CDS.1055 or g.216519.CDS.3213

32. phosphatidylglycerol phosphate phosphatase (n-C14:0), EC 3.1.3.27
   H2O + Phosphatidylglycerophosphate (didodecanoyl, n-C12:0) → Phosphatidylglycerol (didodecanoyl, n-C12:0) + phosphate  (cytosol)
   Genes: g.216519.CDS.2559

33. Phospholipase A1 (phosphatidylglycerol, n-C12:0)
   H2O + Phosphatidylglycerol (didodecanoyl, n-C12:0) → 2-Acyl-sn-glycero-3-phosphoglycerol (n-C12:0) + laurate + H+  (cytosol)
   Genes: g.216519.CDS.1566

34. Phospholipase A2 (phosphatidylglycerol, n-C12:0)
   H2O + Phosphatidylglycerol (didodecanoyl, n-C12:0) → 1-Acyl-sn-glycero-3-phosphoglycerol (n-C12:0) + laurate + H+  (cytosol)
   Genes: g.216519.CDS.1566

35. Phosphatidylserine syntase (n-C12:0), EC 2.7.8.8
   CDP-1,2-didodecanoylglycerol + L-serine → CMP + H+ + phosphatidylserine (didodecanoyl, n-C12:0)  (cytosol)
   Genes: g.216519.CDS.3402

36. Phosphatidylserine decarboxylase (n-C12:0), EC 4.1.1.65
   H+ + phosphatidylserine (didodecanoyl, n-C12:0) → CO2 + phosphatidylethanolamine (didodecanoyl, n-C12:0)  (cytosol)
   Genes: g.216519.CDS.1418 or g.216519.CDS.1934

37. Phospholipase A1 (phosphatidylethanolamine, n-C12:0)
   H2O + phosphatidylethanolamine (didodecanoyl, n-C12:0) → 2-Acyl-sn-glycero-3-phosphoethanolamine (n-C12:0) + laurate + H+  (cytosol)
   Genes: g.216519.CDS.1566

38. Phospholipase A2 (phosphatidylethanolamine, n-C12:0)
   H2O + phosphatidylethanolamine (didodecanoyl, n-C12:0) → 1-Acyl-sn-glycero-3-phosphoethanolamine (n-C12:0) + laurate + H+  (cytosol)
   Genes: g.216519.CDS.1566

39. Phospholipase A1 (phosphatidate, n-C12:0)
   H2O + 1,2-didodecanoyl-sn-glycerol 3-phosphate → 2-dodecanoyl-sn-glycerol 3-phosphate + laurate  (cytosol)
   Genes: g.216519.CDS.1566

40. Phospholipase A2 (phosphatidate, n-C12:0)
   H2O + 1,2-didodecanoyl-sn-glycerol 3-phosphate → 1-acyl-sn-glycerol 3-phosphate(2-) + laurate + H+  (cytosol)
   Genes: g.216519.CDS.1566

41. glycerol-3-phosphate acyltransferase (C14:0), EC 2.3.1.15
   Glycerol 3-phosphate + Myristoyl-ACP (n-C14:0ACP) → 1-tetradecanoyl-sn-glycerol 3-phosphate + acyl carrier protein  (cytosol)
   Genes: g.216519.CDS.1302 and g.216519.CDS.3037

42. 1-tetradecanoyl-sn-glycerol 3-phosphate O-acyltransferase (n-C14:0), EC 2.3.1.51
   1-tetradecanoyl-sn-glycerol 3-phosphate + Myristoyl-ACP (n-C14:0ACP) → acyl carrier protein + 1,2-ditetradecanoyl-sn-glycerol 3-phosphate  (cytosol)
   Genes: g.216519.CDS.3668 or g.216519.CDS.3533 or g.216519.CDS.2593

43. Phospholipase A1 (phosphatidate, n-C14:0)
   H2O + 1,2-ditetradecanoyl-sn-glycerol 3-phosphate → 2-tetradecanoyl-sn-glycerol 3-phosphate + tetradecanoate (n-C14:0)  (cytosol)
   Genes: g.216519.CDS.1566

44. Phospholipase A2 (phosphatidate, n-C14:0)
   H2O + 1,2-ditetradecanoyl-sn-glycerol 3-phosphate → 1-tetradecanoyl-sn-glycerol 3-phosphate + H+ + tetradecanoate (n-C14:0)  (cytosol)
   Genes: g.216519.CDS.1566

45. glycerol-3-phosphate acyltransferase (C14:1), EC 2.3.1.15
   Glycerol 3-phosphate + cis-tetradec-7-enoyl-[acyl-carrier protein] (n-C14:1) → 1-tetradec-7-enoyl-sn-glycerol 3-phosphate + acyl carrier protein  (cytosol)
   Genes: g.216519.CDS.3037 and g.216519.CDS.1302

46. 1-tetradec-7-enoyl-sn-glycerol 3-phosphate O-acyltransferase (n-C14:1), EC 2.3.1.51
   1-tetradec-7-enoyl-sn-glycerol 3-phosphate + cis-tetradec-7-enoyl-[acyl-carrier protein] (n-C14:1) → acyl carrier protein + 1,2-ditetradec-7-enoyl-sn-glycerol 3-phosphate  (cytosol)
   Genes: g.216519.CDS.3533 or g.216519.CDS.3668 or g.216519.CDS.2593

47. CDP-diacylglycerol synthetase (n-C14:1), EC 2.7.7.41
   CTP + H+ + 1,2-ditetradec-7-enoyl-sn-glycerol 3-phosphate → CDP-1,2-ditetradec-7-enoylglycerol + Diphosphate  (cytosol)
   Genes: g.216519.CDS.3789 or g.216519.CDS.980

48. Phosphatidylglycerol synthase (n-C14:1)
   CDP-1,2-ditetradec-7-enoylglycerol + Glycerol 3-phosphate → CMP + H+ + Phosphatidylglycerophosphate (ditetradec-7-enoyl, n-C14:1)  (cytosol)
   Genes: g.216519.CDS.3213 or g.216519.CDS.1055

49. phosphatidylglycerol phosphate phosphatase (n-C14:1)
   H2O + Phosphatidylglycerophosphate (ditetradec-7-enoyl, n-C14:1) → Phosphatidylglycerol (ditetradec-7-enoyl, n-C14:1) + phosphate  (cytosol)
   Genes: g.216519.CDS.2559

50. Phospholipase A1 (phosphatidylglycerol, n-C14:1)
   H2O + Phosphatidylglycerol (ditetradec-7-enoyl, n-C14:1) → 2-Acyl-sn-glycero-3-phosphoglycerol (n-C14:1) + H+ + tetradecenoate (n-C14:1)  (cytosol)
   Genes: g.216519.CDS.1566

51. Phospholipase A2 (phosphatidylglycerol, n-C14:1)
   H2O + Phosphatidylglycerol (ditetradec-7-enoyl, n-C14:1) → 1-Acyl-sn-glycero-3-phosphoglycerol (n-C14:1) + H+ + tetradecenoate (n-C14:1)  (cytosol)
   Genes: g.216519.CDS.1566

52. Phosphatidylserine syntase (n-C14:1)
   CDP-1,2-ditetradec-7-enoylglycerol + L-serine → CMP + H+ + phosphatidylserine (ditetradec-7-enoyl, n-C14:1)  (cytosol)
   Genes: g.216519.CDS.3402

53. Phosphatidylserine decarboxylase (n-C14:1)
   H+ + phosphatidylserine (ditetradec-7-enoyl, n-C14:1) → CO2 + phosphatidylethanolamine (ditetradec-7-enoyl, n-C14:1)  (cytosol)
   Genes: g.216519.CDS.1418 or g.216519.CDS.1934

54. Phospholipase A1 (phosphatidylethanolamine, n-C14:1)
   H2O + phosphatidylethanolamine (ditetradec-7-enoyl, n-C14:1) → 2-Acyl-sn-glycero-3-phosphoethanolamine (n-C14:1) + H+ + tetradecenoate (n-C14:1)  (cytosol)
   Genes: g.216519.CDS.1566

55. Phospholipase A2 (phosphatidylethanolamine, n-C14:1)
   H2O + phosphatidylethanolamine (ditetradec-7-enoyl, n-C14:1) → 1-Acyl-sn-glycero-3-phosphoethanolamine (n-C14:1) + H+ + tetradecenoate (n-C14:1)  (cytosol)
   Genes: g.216519.CDS.1566

56. Phospholipase A1 (phosphatidate, n-C14:1)
   H2O + 1,2-ditetradec-7-enoyl-sn-glycerol 3-phosphate → 2-tetradec-7-enoyl-sn-glycerol 3-phosphate + tetradecenoate (n-C14:1)  (cytosol)
   Genes: g.216519.CDS.1566

57. Phospholipase A2 (phosphatidate, n-C14:1)
   H2O + 1,2-ditetradec-7-enoyl-sn-glycerol 3-phosphate → 1-tetradec-7-enoyl-sn-glycerol 3-phosphate + H+ + tetradecenoate (n-C14:1)  (cytosol)
   Genes: g.216519.CDS.1566

58. glycerol-3-phosphate acyltransferase (C16:0), EC 2.3.1.15
   Glycerol 3-phosphate + Palmitoyl-ACP (n-C16:0ACP) → 1-hexadecanoyl-sn-glycerol 3-phosphate + acyl carrier protein  (cytosol)
   Genes: g.216519.CDS.1302 and g.216519.CDS.3037

59. palmitoyl-1-acylglycerol-3-phosphate O-acyltransferase
   1-hexadecanoyl-sn-glycerol 3-phosphate + Palmitoyl-CoA (n-C16:0CoA) → CoA + 1,2-dihexadecanoyl-sn-glycerol 3-phosphate  (cytosol)
   Genes: g.216519.CDS.2593 or g.216519.CDS.3668 or g.216519.CDS.3533

60. CDP-diacylglycerol synthetase (n-C16:0), EC 2.7.7.41
   CTP + H+ + 1,2-dihexadecanoyl-sn-glycerol 3-phosphate → CDP-1,2-dihexadecanoylglycerol + Diphosphate  (cytosol)
   Genes: g.216519.CDS.3789 or g.216519.CDS.980

61. Phosphatidylglycerol synthase (n-C16:0), EC 2.7.8.5
   CDP-1,2-dihexadecanoylglycerol + Glycerol 3-phosphate → CMP + H+ + Phosphatidylglycerophosphate (dihexadecanoyl, n-C16:0)  (cytosol)
   Genes: g.216519.CDS.3213 or g.216519.CDS.1055

62. phosphatidylglycerol phosphate phosphatase (n-C16:0), EC 3.1.3.27
   H2O + Phosphatidylglycerophosphate (dihexadecanoyl, n-C16:0) → Phosphatidylglycerol (dihexadecanoyl, n-C16:0) + phosphate  (cytosol)
   Genes: g.216519.CDS.2559

63. Phospholipase A1 (phosphatidylglycerol, n-C16:0)
   H2O + Phosphatidylglycerol (dihexadecanoyl, n-C16:0) → 2-Acyl-sn-glycero-3-phosphoglycerol (n-C16:0) + H+ + Hexadecanoate (n-C16:0)  (cytosol)
   Genes: g.216519.CDS.1566

64. Phospholipase A2 (phosphatidylglycerol, n-C16:0)
   H2O + Phosphatidylglycerol (dihexadecanoyl, n-C16:0) → 1-Acyl-sn-glycero-3-phosphoglycerol (n-C16:0) + H+ + Hexadecanoate (n-C16:0)  (cytosol)
   Genes: g.216519.CDS.1566

65. Phosphatidylserine syntase (n-C16:0), EC 2.7.8.8
   CDP-1,2-dihexadecanoylglycerol + L-serine → CMP + H+ + phosphatidylserine (dihexadecanoyl, n-C16:0)  (cytosol)
   Genes: g.216519.CDS.3402

66. Phosphatidylserine decarboxylase (n-C16:0), EC 4.1.1.65
   H+ + phosphatidylserine (dihexadecanoyl, n-C16:0) → CO2 + phosphatidylethanolamine (dihexadecanoyl, n-C16:0)  (cytosol)
   Genes: g.216519.CDS.1418 or g.216519.CDS.1934

67. Phospholipase A1 (phosphatidylethanolamine, n-C16:0), EC 3.1.1.32
   H2O + phosphatidylethanolamine (dihexadecanoyl, n-C16:0) → 2-Acyl-sn-glycero-3-phosphoethanolamine (n-C16:0) + H+ + Hexadecanoate (n-C16:0)  (cytosol)
   Genes: g.216519.CDS.1566

68. Phospholipase A2 (phosphatidylethanolamine, n-C16:0)
   H2O + phosphatidylethanolamine (dihexadecanoyl, n-C16:0) → 1-Acyl-sn-glycero-3-phosphoethanolamine (n-C16:0) + H+ + Hexadecanoate (n-C16:0)  (cytosol)
   Genes: g.216519.CDS.1566

69. Phospholipase A1 (phosphatidate, n-C16:0)
   H2O + 1,2-dihexadecanoyl-sn-glycerol 3-phosphate → 2-hexadecanoyl-sn-glycerol 3-phosphate + Hexadecanoate (n-C16:0)  (cytosol)
   Genes: g.216519.CDS.1566

70. Phospholipase A2 (phosphatidate, n-C16:0)
   H2O + 1,2-dihexadecanoyl-sn-glycerol 3-phosphate → 1-hexadecanoyl-sn-glycerol 3-phosphate + H+ + Hexadecanoate (n-C16:0)  (cytosol)
   Genes: g.216519.CDS.1566

71. 1-hexadecanoyl-sn-glycerol 3-phosphate O-acyltransferase (n-C16:0), EC 2.3.1.51
   1-hexadecanoyl-sn-glycerol 3-phosphate + Palmitoyl-ACP (n-C16:0ACP) → acyl carrier protein + 1,2-dihexadecanoyl-sn-glycerol 3-phosphate  (cytosol)
   Genes: g.216519.CDS.2593 or g.216519.CDS.3533 or g.216519.CDS.3668

72. glycerol-3-phosphate acyltransferase (C16:1), EC 2.3.1.15
   Glycerol 3-phosphate + cis-hexadec-9-enoyl-[acyl-carrier protein] (n-C16:1) → 1-hexadec-9-enoyl-sn-glycerol 3-phosphate + acyl carrier protein  (cytosol)
   Genes: g.216519.CDS.1302 and g.216519.CDS.3037

73. 1-hexadec-7-enoyl-sn-glycerol 3-phosphate O-acyltransferase (n-C16:1), EC 2.3.1.51
   1-hexadec-9-enoyl-sn-glycerol 3-phosphate + cis-hexadec-9-enoyl-[acyl-carrier protein] (n-C16:1) → acyl carrier protein + 1,2-dihexadec-9-enoyl-sn-glycerol 3-phosphate  (cytosol)
   Genes: g.216519.CDS.2593 or g.216519.CDS.3533 or g.216519.CDS.3668

74. CDP-diacylglycerol synthetase (n-C16:1), EC 2.7.7.41
   CTP + H+ + 1,2-dihexadec-9-enoyl-sn-glycerol 3-phosphate → CDP-1,2-dihexadec-9-enoylglycerol + Diphosphate  (cytosol)
   Genes: g.216519.CDS.980 or g.216519.CDS.3789

75. Phosphatidylglycerol synthase (n-C16:1), EC 2.7.8.5
   CDP-1,2-dihexadec-9-enoylglycerol + Glycerol 3-phosphate → CMP + H+ + Phosphatidylglycerophosphate (dihexadec-9-enoyl, n-C16:1)  (cytosol)
   Genes: g.216519.CDS.3213 or g.216519.CDS.1055

76. phosphatidylglycerol phosphate phosphatase (n-C16:1), EC 3.1.3.27
   H2O + Phosphatidylglycerophosphate (dihexadec-9-enoyl, n-C16:1) → Phosphatidylglycerol (dihexadec-9-enoyl, n-C16:1) + phosphate  (cytosol)
   Genes: g.216519.CDS.2559

77. Phospholipase A1 (phosphatidylglycerol, n-C16:1)
   H2O + Phosphatidylglycerol (dihexadec-9-enoyl, n-C16:1) → 2-Acyl-sn-glycero-3-phosphoglycerol (n-C16:1) + H+ + Hexadecenoate (n-C16:1)  (cytosol)
   Genes: g.216519.CDS.1566

78. Phospholipase A2 (phosphatidylglycerol, n-C16:1)
   H2O + Phosphatidylglycerol (dihexadec-9-enoyl, n-C16:1) → 1-Acyl-sn-glycero-3-phosphoglycerol (n-C16:1) + H+ + Hexadecenoate (n-C16:1)  (cytosol)
   Genes: g.216519.CDS.1566

79. Phosphatidylserine syntase (n-C16:1), EC 2.7.8.8
   CDP-1,2-dihexadec-9-enoylglycerol + L-serine → CMP + H+ + phosphatidylserine (dihexadec-9-enoyl, n-C16:1)  (cytosol)
   Genes: g.216519.CDS.3402

80. Phosphatidylserine decarboxylase (n-C16:1), EC 4.1.1.65
   H+ + phosphatidylserine (dihexadec-9-enoyl, n-C16:1) → CO2 + phosphatidylethanolamine (dihexadec-9enoyl, n-C16:1)  (cytosol)
   Genes: g.216519.CDS.1418 or g.216519.CDS.1934

81. Phospholipase A1 (phosphatidylethanolamine, n-C16:1)
   H2O + phosphatidylethanolamine (dihexadec-9enoyl, n-C16:1) → 2-Acyl-sn-glycero-3-phosphoethanolamine (n-C16:1) + H+ + Hexadecenoate (n-C16:1)  (cytosol)
   Genes: g.216519.CDS.1566

82. Phospholipase A2 (phosphatidylethanolamine, n-C16:1)
   H2O + phosphatidylethanolamine (dihexadec-9enoyl, n-C16:1) → 1-Acyl-sn-glycero-3-phosphoethanolamine (n-C16:1) + H+ + Hexadecenoate (n-C16:1)  (cytosol)
   Genes: g.216519.CDS.1566

83. Phospholipase A1 (phosphatidate, n-C16:1)
   H2O + 1,2-dihexadec-9-enoyl-sn-glycerol 3-phosphate → 2-hexadec-9-enoyl-sn-glycerol 3-phosphate + Hexadecenoate (n-C16:1)  (cytosol)
   Genes: g.216519.CDS.1566

84. Phospholipase A2 (phosphatidate, n-C16:1)
   H2O + 1,2-dihexadec-9-enoyl-sn-glycerol 3-phosphate → 1-hexadec-9-enoyl-sn-glycerol 3-phosphate + H+ + Hexadecenoate (n-C16:1)  (cytosol)
   Genes: g.216519.CDS.1566

85. glycerol-3-phosphate acyltransferase (C18:0), EC 2.3.1.15
   Glycerol 3-phosphate + Octadecanoyl-ACP (n-C18:0ACP) → 1-octadecanoyl-sn-glycerol 3-phosphate + acyl carrier protein  (cytosol)
   Genes: g.216519.CDS.3037 and g.216519.CDS.1302

86. stearoyl-1-acylglycerol-3-phosphate O-acyltransferase
   1-octadecanoyl-sn-glycerol 3-phosphate + Stearoyl-CoA (n-C18:0CoA) → CoA + 1,2-dioctadecanoyl-sn-glycerol 3-phosphate  (cytosol)
   Genes: g.216519.CDS.3668 or g.216519.CDS.3533 or g.216519.CDS.2593

87. CDP-diacylglycerol synthetase (n-C18:0), EC 2.7.7.41
   CTP + H+ + 1,2-dioctadecanoyl-sn-glycerol 3-phosphate → CDP-1,2-dioctadecanoylglycerol + Diphosphate  (cytosol)
   Genes: g.216519.CDS.980 or g.216519.CDS.3789

88. Phosphatidylglycerol synthase (n-C18:0), EC 2.7.8.5
   CDP-1,2-dioctadecanoylglycerol + Glycerol 3-phosphate → CMP + H+ + Phosphatidylglycerophosphate (dioctadecanoyl, n-C18:0)  (cytosol)
   Genes: g.216519.CDS.1055 or g.216519.CDS.3213

89. phosphatidylglycerol phosphate phosphatase (n-C18:0), EC 3.1.3.27
   H2O + Phosphatidylglycerophosphate (dioctadecanoyl, n-C18:0) → Phosphatidylglycerol (dioctadecanoyl, n-C18:0) + phosphate  (cytosol)
   Genes: g.216519.CDS.2559

90. Phospholipase A1 (phosphatidylglycerol, n-C18:0)
   H2O + Phosphatidylglycerol (dioctadecanoyl, n-C18:0) → 2-Acyl-sn-glycero-3-phosphoglycerol (n-C18:0) + H+ + octadecanoate (n-C18:0)  (cytosol)
   Genes: g.216519.CDS.1566

91. Phospholipase A1 (phosphatidylethanolamine, n-C18:0), reversed
   2-Acyl-sn-glycero-3-phosphoethanolamine (n-C18:0) + H+ + octadecanoate (n-C18:0) → H2O + phosphatidylethanolamine (dioctadecanoyl, n-C18:0)  (cytosol)
   Genes: g.216519.CDS.1566

92. Phospholipase A2 (phosphatidylethanolamine, n-C18:0)
   H2O + phosphatidylethanolamine (dioctadecanoyl, n-C18:0) → 1-Acyl-sn-glycero-3-phosphoethanolamine (n-C18:0) + H+ + octadecanoate (n-C18:0)  (cytosol)
   Genes: g.216519.CDS.1566

93. Phospholipase A2 (phosphatidylglycerol, n-C18:0)
   H2O + Phosphatidylglycerol (dioctadecanoyl, n-C18:0) → 1-Acyl-sn-glycero-3-phosphoglycerol (n-C18:0) + H+ + octadecanoate (n-C18:0)  (cytosol)
   Genes: g.216519.CDS.1566

94. Phosphatidylserine syntase (n-C18:0), EC 2.7.8.8
   CDP-1,2-dioctadecanoylglycerol + L-serine → CMP + H+ + phosphatidylserine (dioctadecanoyl, n-C18:0)  (cytosol)
   Genes: g.216519.CDS.3402

Subsystem: Glycerophospholipid metabolism